One subsystem of Pseudomonas_aeruginosa_F22031_SEED_model (liaochen1988/Source_code_for_Pseudomonas_Metabolomics_Paper), a genome-scale metabolic model of Pseudomonas aeruginosa: 7 reactions and 9 genes.
The model file names no subsystems; reactions are grouped by the subsystem or pathway that their identifiers have in BiGG, VMH, KEGG or MetaCyc, so a group may be only a fragment of its pathway.

1. Palmitoyl-CoA:retinol O-acyltransferase, EC 2.3.1.76
   Palmitoyl-CoA + Retinol ⇌ CoA + Retinol palmitate  (cytosol_0)
   Genes: fig|287.6613.peg.4534

2. beta-Carotene:oxygen 15,15'-oxidoreductase (bond-cleaving), EC 1.13.11.63, 1.14.99.36
   O2 + beta-Carotene ⇌ 2 Retinal  (cytosol_0)
   Genes: fig|287.6613.peg.4687

3. Retinol:NAD+ oxidoreductase, EC 1.1.1.1, 1.1.1.105
   NAD + Retinol ⇌ NADH + H+ + Retinal  (cytosol_0)
   Genes: fig|287.6613.peg.5800 or fig|287.6613.peg.2964 or fig|287.6613.peg.3315 or fig|287.6613.peg.6049 or fig|287.6613.peg.4205 or fig|287.6613.peg.3175

4. retinal:NAD+ oxidoreductase, EC 1.2.1.36
   H2O + NAD + Retinal ⇌ NADH + 2 H+ + Tretin M  (cytosol_0)
   Genes: fig|287.6613.peg.902

5. Acyl-CoA:retinol O-acyltransferase, EC 2.3.1.76
   Retinol + Acyl-CoA ⇌ CoA + H+ + Retinyl ester  (cytosol_0)
   Genes: fig|287.6613.peg.4534

6. Palmitoyl-CoA:retinol O-acyltransferase, EC 2.3.1.76
   Palmitoyl-CoA + 11-cis-Retinol ⇌ CoA + 11-cis-Retinyl palmitate  (cytosol_0)
   Genes: fig|287.6613.peg.4534

7. retinal:NAD+ oxidoreductase, EC 1.2.1.36
   H2O + NAD + 9-cis-Retinal ⇌ NADH + 2 H+ + 9-cis-Retinoic acid  (cytosol_0)
   Genes: fig|287.6613.peg.902

Genes: fig|287.6613.peg.4534, fig|287.6613.peg.4687, fig|287.6613.peg.5800, fig|287.6613.peg.2964, fig|287.6613.peg.3315, fig|287.6613.peg.6049, fig|287.6613.peg.4205, fig|287.6613.peg.3175, fig|287.6613.peg.902

Subsystem: Retinol metabolism